beta-D-glucuronide and D-glucuronate degradation in an organism or community that the file does not name
Subsystem of GCA_000011065.1 (dienerlab/2026_strain_course), a genome-scale metabolic model of an organism or community that the file does not name. It holds 8 reactions and 10 genes.

- D-Galacturonate ⇌ D-Tagaturonate in the cytosol. D-Galacturonate aldose-ketose-isomerase (EC 5.3.1.12), encoded by AE015928_1_844.
- galacturonate ⇌ D-Tagaturonate in the cytosol. D-Galacturonate aldose-ketose-isomerase (EC 5.3.1.12), encoded by AE015928_1_844.
- H2O + Luteolin 7-O-[beta-D-glucuronosyl-(1->2)-beta-D-glucuronide]-4'-O-beta-D- glucuronide → Glucuronate + Luteolin 7-O-beta-D-diglucuronide in the cytosol. beta-D-glucuronoside glucuronosohydrolase (EC 3.2.1.31), encoded by AE015928_1_1015 or AE015928_1_1018 or AE015928_1_2734 or AE015928_1_2975 or AE015928_1_3035 or AE015928_1_4291 or AE015928_1_4784 or AE015928_1_4803 or AE015928_1_776.
- Glucuronate ⇌ D-Fructuronate in the cytosol. D-glucuronate aldose-ketose-isomerase (EC 5.3.1.12), encoded by AE015928_1_844.
- beta-D-Glucuronic acid ⇌ D-Fructuronate in the cytosol. D-glucuronate aldose-ketose-isomerase (EC 5.3.1.12), encoded by AE015928_1_844.
- H2O + SN-38G → Glucuronate + SN-38 in the cytosol. SN38 glucuronide glucuronosohydrolase (EC 3.2.1.31), encoded by AE015928_1_1015 or AE015928_1_1018 or AE015928_1_2734 or AE015928_1_2975 or AE015928_1_3035 or AE015928_1_4291 or AE015928_1_4784 or AE015928_1_4803 or AE015928_1_776.
- H2O + Luteolin 7-O-[beta-D-glucuronosyl-(1->2)-beta-D-glucuronide]-4'-O-beta-D- glucuronide → Luteolin 7-O-beta-D-diglucuronide + beta-D-Glucuronic acid in the cytosol. beta-D-glucuronoside glucuronosohydrolase (EC 3.2.1.31), encoded by AE015928_1_1015 or AE015928_1_1018 or AE015928_1_2734 or AE015928_1_2975 or AE015928_1_3035 or AE015928_1_4291 or AE015928_1_4784 or AE015928_1_4803 or AE015928_1_776.
- H2O + SN-38G → SN-38 + beta-D-Glucuronic acid in the cytosol. SN38 glucuronide glucuronosohydrolase (EC 3.2.1.31), encoded by AE015928_1_1015 or AE015928_1_1018 or AE015928_1_2734 or AE015928_1_2975 or AE015928_1_3035 or AE015928_1_4291 or AE015928_1_4784 or AE015928_1_4803 or AE015928_1_776.

Genes: AE015928_1_844, AE015928_1_1015, AE015928_1_1018, AE015928_1_2734, AE015928_1_2975, AE015928_1_3035, AE015928_1_4291, AE015928_1_4784, AE015928_1_4803, AE015928_1_776